Bacillus anthracis str. Ames (ModelSEED/ProjectNotebooks): Amino sugar and nucleotide sugar metabolism
Organism: Bacillus anthracis str. Ames
10 reactions and 13 genes.
The model file names no subsystems; reactions are grouped by the subsystem or pathway that their identifiers have in BiGG, VMH, KEGG or MetaCyc, so a group may be only a fragment of its pathway.

1. N-Acetyl-D-glucosamine-6-phosphate amidohydrolase (rxn01484), EC 3.5.1.25
   N-Acetyl-D-glucosamine 6-phosphate + H2O ⇌ D-Glucosamine phosphate + Acetate  (cytosol)
   Genes: peg_3936

2. D-Glucosamine-6-phosphate ketol-isomerase(deaminating) (rxn00552), EC 3.5.99.6
   D-Glucosamine phosphate + H2O → NH3 + D-fructose-6-phosphate  (cytosol)
   Genes: peg_3935

3. D-Glucosamine 1-phosphate 1,6-phosphomutase (rxn01485), EC 5.4.2.10
   D-Glucosamine1-phosphate ⇌ D-Glucosamine phosphate  (cytosol)
   Genes: peg_151

4. Acetyl-CoA:D-glucosamine-1-phosphate N-acetyltransferase (rxn03638), EC 2.3.1.157
   D-Glucosamine1-phosphate + Acetyl-CoA → H+ + CoA + N-Acetyl-D-glucosamine1-phosphate  (cytosol)
   Genes: peg_45

5. UTP:N-acetyl-alpha-D-glucosamine-1-phosphate uridylyltransferase (rxn00293), EC 2.7.7.23
   UTP + N-Acetyl-D-glucosamine1-phosphate ⇌ UDP-N-acetylglucosamine + PPi  (cytosol)
   Genes: peg_45

6. UDP-N-acetyl-D-glucosamine 2-epimerase (rxn00292), EC 3.2.1.183, 5.1.3.14
   H2O + UDP-N-acetylglucosamine ⇌ N-Acetyl-D-mannosamine + UDP  (cytosol)
   Genes: peg_5029 or peg_5096

7. UDP-N-acetyl-D-glucosamine 4-epimerase (rxn00295), EC 5.1.3.2, 5.1.3.7
   UDP-N-acetylglucosamine ⇌ UDP-N-acetyl-D-galactosamine  (cytosol)
   Genes: peg_5274 or peg_5093

8. UDP-N-acetyl-D-glucosamine 2-epimerase (rxn00297), EC 5.1.3.14
   UDP-N-acetylglucosamine ⇌ UDP-N-acetyl-D-mannosamine  (cytosol)
   Genes: peg_5029 or peg_5096

9. Phosphoenolpyruvate:UDP-N-acetyl-D-glucosamine (rxn00461), EC 2.5.1.7
   Phosphoenolpyruvate + UDP-N-acetylglucosamine ⇌ H+ + Phosphate + UDP-N-acetylglucosamine enolpyruvate  (cytosol)
   Genes: peg_5115 or peg_5163

10. UDP-N-acetylmuramate:NADP+ oxidoreductase (rxn02285), EC 1.1.1.158, 1.3.1.98
   H+ + NADPH + UDP-N-acetylglucosamine enolpyruvate → NADP + UDP-MurNAc  (cytosol)
   Genes: peg_4919 or peg_1541 or peg_3716